One subsystem of Lactobacillus crispatus EM-LC1 (Tjmoutinho/Lactobacillus), a genome-scale metabolic model of Lactobacillus crispatus: 4 reactions and 1 gene.
The model file names no subsystems; reactions are grouped by the subsystem or pathway that their identifiers have in BiGG, VMH, KEGG or MetaCyc, so a group may be only a fragment of its pathway.

1. rxn07312, EC 2.1.1.41
   S-Adenosyl-L-methionine + Cycloartenol ⇌ S-Adenosyl-homocysteine + H+ + 24-Methylenecycloartanol  (cytosol)
   Genes: 1328863_._3_._peg_._1299

2. S-Adenosyl-L-methionine:zymosterol C-methyltransferase, EC 2.1.1.41
   S-Adenosyl-L-methionine + Zymosterol ⇌ S-Adenosyl-homocysteine + H+ + Fecosterol  (cytosol)
   Genes: 1328863_._3_._peg_._1299

3. (S)-2,3-Epoxysqualene mutase (cyclizing, lanosterol-forming), EC 5.4.99.7
   Lanosterol → Squalene 2,3-oxide  (cytosol)

4. squalene,NADPH:oxygen oxidoreductase (2,3-epoxidizing), EC 1.14.13.132, 1.14.99.7
   H2O + NADP + Squalene 2,3-oxide → NADPH + O2 + H+ + Supraene  (cytosol)

Subsystem: Steroid biosynthesis